One subsystem of KBase model GCF_000019745.1, a genome-scale metabolic model of Polynucleobacter necessarius STIR1: 4 reactions and 3 genes.
The model file names no subsystems; reactions are grouped by the subsystem or pathway that their identifiers have in BiGG, VMH, KEGG or MetaCyc, so a group may be only a fragment of its pathway.

1. D-erythrose 4-phosphate:NAD+ oxidoreductase, EC 1.2.1.72
   H2O + NAD + D-Erythrose4-phosphate → NADH + 2 H+ + 4-Phosphoerythronate  (cytosol)
   Genes: PNEC_RS01265
   KEGG R01825

2. O-Phospho-4-hydroxy-L-threonine phospho-lyase (adding water), EC 4.2.3.1
   H2O + 4-(Phosphonooxy)-threonine → Phosphate + 4-Hydroxy-L-threonine  (cytosol)
   Genes: PNEC_RS02190
   KEGG R05086

3. O-Phospho-4-hydroxy-L-threonine:2-oxoglutarate aminotransferase, EC 2.6.1.52
   2-Oxoglutarate + 4-(Phosphonooxy)-threonine ⇌ L-Glutamate + 2-Oxo-3-hydroxy-4-phosphobutanoate  (cytosol)
   Genes: PNEC_RS06165
   KEGG R05085

4. Pyridoxal 5-phosphate synthase
   L-Glutamine + Glyceraldehyde3-phosphate + D-Ribulose5-phosphate → 3 H2O + Phosphate + Pyridoxal phosphate + L-Glutamate + H+  (cytosol)

Subsystem: Vitamin B6 metabolism